Transport, extracellular in Staphylococcus aureus subsp aureus T0131 (part 1 of 2)
Subsystem of AGORA2 Staphylococcus aureus subsp aureus T0131, a genome-scale metabolic model of Staphylococcus aureus subsp aureus T0131, version 2.01. It holds 188 reactions and 147 genes.

1. 2-Oxobutanoate transport via proton symport, reversible
   2-Oxobutanoate [extracellular space] + proton [extracellular space] <-> 2-Oxobutanoate [cytosol] + proton [cytosol]

2. Acetaldehyde Reversible Transport
   Acetaldehyde [extracellular space] <-> Acetaldehyde [cytosol]

3. N-Acetyl-D-glucosamine transport via PEP:Pyr PTS, EC 2.7.1.69
   N-acetyl-D-glucosamine [extracellular space] + Phosphoenolpyruvate [cytosol] -> N-acetyl-D-glucosamine 6-phosphate(2-) [cytosol] + Pyruvate [cytosol]
   Genes: (SAT0131_RS01205 or SAT0131_RS08985) and (SAT0131_RS01205 or SAT0131_RS08985) and unknown gene and SAT0131_RS05500

4. N-acetylneuraminic acid uptake via ABC transporter
   N-acetylneuraminate [extracellular space] + ATP [cytosol] + Water [cytosol] -> N-acetylneuraminate [cytosol] + ADP [cytosol] + proton [cytosol] + hydrogenphosphate [cytosol]

5. R acetoin diffusion
   (R)-Acetoin [extracellular space] <-> (R)-Acetoin [cytosol]

6. acetate transporter
   Acetate [extracellular space] <-> Acetate [cytosol]

7. Adenosine Transport Cnt3
   Adenosine [extracellular space] + proton [extracellular space] <-> Adenosine [cytosol] + proton [cytosol]
   Genes: SAT0131_RS02790

8. 2-oxoglutarate reversible transport via symport
   2-Oxoglutarate [extracellular space] + proton [extracellular space] <-> 2-Oxoglutarate [cytosol] + proton [cytosol]
   Genes: SAT0131_RS14770

9. L-alanyl-L-aspartate transport via ABC system
   L-alanyl-L-aspartate [extracellular space] + ATP [cytosol] + Water [cytosol] -> ADP [cytosol] + L-alanyl-L-aspartate [cytosol] + proton [cytosol] + hydrogenphosphate [cytosol]
   Genes: (SAT0131_RS05015 or SAT0131_RS04995) or (SAT0131_RS04985 or SAT0131_RS05035) or (SAT0131_RS04990 or SAT0131_RS05010) or SAT0131_RS13310 or (SAT0131_RS01040 or SAT0131_RS05005 or SAT0131_RS05000)

10. L-alanyl-L-glutamine transport via ABC system
   L-alanyl-L-glutamine [extracellular space] + ATP [cytosol] + Water [cytosol] -> ADP [cytosol] + L-alanyl-L-glutamine [cytosol] + proton [cytosol] + hydrogenphosphate [cytosol]
   Genes: (SAT0131_RS04995 or SAT0131_RS05015) or (SAT0131_RS04985 or SAT0131_RS05035) or (SAT0131_RS05010 or SAT0131_RS04990) or SAT0131_RS13310 or (SAT0131_RS05005 or SAT0131_RS01040 or SAT0131_RS05000)

11. L-alanyl-L-glutamate transport via ABC system
   L-alanyl-L-glutamate [extracellular space] + ATP [cytosol] + Water [cytosol] -> ADP [cytosol] + L-alanyl-L-glutamate [cytosol] + proton [cytosol] + hydrogenphosphate [cytosol]
   Genes: (SAT0131_RS05015 or SAT0131_RS04995) or (SAT0131_RS05035 or SAT0131_RS04985) or (SAT0131_RS05010 or SAT0131_RS04990) or SAT0131_RS13310 or (SAT0131_RS05000 or SAT0131_RS01040 or SAT0131_RS05005)

12. L-alanylglycine transport via ABC system
   L-alanylglycine [extracellular space] + ATP [cytosol] + Water [cytosol] -> ADP [cytosol] + L-alanylglycine [cytosol] + proton [cytosol] + hydrogenphosphate [cytosol]
   Genes: (SAT0131_RS05015 or SAT0131_RS04995) or (SAT0131_RS04985 or SAT0131_RS05035) or (SAT0131_RS04990 or SAT0131_RS05010) or SAT0131_RS13310 or (SAT0131_RS01040 or SAT0131_RS05005 or SAT0131_RS05000)

13. L-alanyl-L-histidine transport via ABC system
   L-alanyl-L-histidine [extracellular space] + ATP [cytosol] + Water [cytosol] -> ADP [cytosol] + L-alanyl-L-histidine [cytosol] + proton [cytosol] + hydrogenphosphate [cytosol]
   Genes: (SAT0131_RS05015 or SAT0131_RS04995) or (SAT0131_RS04985 or SAT0131_RS05035) or (SAT0131_RS05010 or SAT0131_RS04990) or SAT0131_RS13310 or (SAT0131_RS05000 or SAT0131_RS05005 or SAT0131_RS01040)

14. L-alanyl-L-leucine transport via ABC system
   L-alanyl-L-leucine [extracellular space] + ATP [cytosol] + Water [cytosol] -> ADP [cytosol] + L-alanyl-L-leucine [cytosol] + proton [cytosol] + hydrogenphosphate [cytosol]
   Genes: (SAT0131_RS04995 or SAT0131_RS05015) or (SAT0131_RS04985 or SAT0131_RS05035) or (SAT0131_RS05010 or SAT0131_RS04990) or SAT0131_RS13310 or (SAT0131_RS05000 or SAT0131_RS01040 or SAT0131_RS05005)

15. Transport of Alanine via Pat4
   L-alanine [extracellular space] <-> L-alanine [cytosol]
   Genes: 1006543.3.1664.peg or 1006543.3.2423.peg

16. L-alanyl-L-threonine transport via ABC system
   L-alanyl-L-threonine [extracellular space] + ATP [cytosol] + Water [cytosol] -> ADP [cytosol] + L-alanyl-L-threonine [cytosol] + proton [cytosol] + hydrogenphosphate [cytosol]
   Genes: (SAT0131_RS05015 or SAT0131_RS04995) or (SAT0131_RS05035 or SAT0131_RS04985) or (SAT0131_RS05010 or SAT0131_RS04990) or SAT0131_RS13310 or (SAT0131_RS01040 or SAT0131_RS05005 or SAT0131_RS05000)

17. L-alanine transport in via proton symport
   L-alanine [extracellular space] + proton [extracellular space] -> L-alanine [cytosol] + proton [cytosol]
   Genes: SAT0131_RS07020

18. Alanine-Sodium Symporter
   L-alanine [extracellular space] + Sodium [extracellular space] -> L-alanine [cytosol] + Sodium [cytosol]
   Genes: SAT0131_RS05115

19. arbutin transport via PEP:Pyr PTS
   Arbutin [extracellular space] + Phosphoenolpyruvate [cytosol] -> Arbutin 6-phosphate [cytosol] + Pyruvate [cytosol]
   Genes: unknown gene and SAT0131_RS05500 and unknown genes

20. L-arabinose transport via ABC system, EC 3.6.3.17
   L-arabinose [extracellular space] + ATP [cytosol] + Water [cytosol] -> ADP [cytosol] + L-arabinose [cytosol] + proton [cytosol] + hydrogenphosphate [cytosol]
   Genes: SAT0131_RS00905

21. L-arginine transport via ABC system, EC 3.6.3.21
   L-arginine [extracellular space] + ATP [cytosol] + Water [cytosol] -> ADP [cytosol] + L-arginine [cytosol] + proton [cytosol] + hydrogenphosphate [cytosol]
   Genes: 1006543.3.1828_30.peg

22. Y+Lat2 Utilized Transport
   L-arginine [extracellular space] + Ornithine [cytosol] <-> L-arginine [cytosol] + Ornithine [extracellular space]
   Genes: 1006543.3.1126.peg or 1006543.3.2656.peg

23. arsenobetaine transport in via ABC system
   Arsenobetaine [extracellular space] + ATP [cytosol] + Water [cytosol] -> ADP [cytosol] + Arsenobetaine [cytosol] + proton [cytosol] + hydrogenphosphate [cytosol]
   Genes: unknown gene and SAT0131_RS03845 and unknown gene

24. arsenobetaine transport in via proton symport
   Arsenobetaine [extracellular space] + proton [extracellular space] <-> Arsenobetaine [cytosol] + proton [cytosol]
   Genes: SAT0131_RS11760 or SAT0131_RS06980

25. arsenite transport via diffusion
   arsenite [extracellular space] <-> arsenite [cytosol]
   Genes: SAT0131_RS09255

26. Arsenate transport via permease
   arsenate [extracellular space] <-> arsenate [cytosol]
   Genes: SAT0131_RS09255

27. L-aspartate reversible transport via proton symport
   L-aspartate [extracellular space] + proton [extracellular space] <-> L-aspartate [cytosol] + proton [cytosol]
   Genes: SAT0131_RS12830

28. Biotin transport via ABC system
   ATP [cytosol] + Biotin [extracellular space] + Water [cytosol] -> ADP [cytosol] + Biotin [cytosol] + proton [cytosol] + hydrogenphosphate [cytosol]
   Genes: 1006543.3.2263_16.peg

29. Benzamide transport via proton symport
   Benzamide [extracellular space] + proton [extracellular space] <-> Benzamide [cytosol] + proton [cytosol]

30. beta-glucuronidase reaction product export Benzoate
   benzoate [cytosol] -> benzoate [extracellular space]

31. Calcium transport via proton antiport, irreversible
   calcium(2+) [extracellular space] + proton [cytosol] -> calcium(2+) [cytosol] + proton [extracellular space]

32. cadmium transport out via ABC system, EC 3.6.3.3, 3.6.3.46
   ATP [cytosol] + Cadmium [cytosol] + Water [cytosol] -> ADP [cytosol] + Cadmium [extracellular space] + proton [cytosol] + hydrogenphosphate [cytosol]
   Genes: SAT0131_RS13805

33. L-cysteinylglycine transport via ABC system
   ATP [cytosol] + L-cysteinylglycine [extracellular space] + Water [cytosol] -> ADP [cytosol] + L-cysteinylglycine [cytosol] + proton [cytosol] + hydrogenphosphate [cytosol]
   Genes: (SAT0131_RS05015 or SAT0131_RS04995) or (SAT0131_RS05035 or SAT0131_RS04985) or (SAT0131_RS05010 or SAT0131_RS04990) or SAT0131_RS13310 or (SAT0131_RS05000 or SAT0131_RS01040 or SAT0131_RS05005)

34. choline transport via ABC system
   ATP [cytosol] + Choline [extracellular space] + Water [cytosol] -> ADP [cytosol] + Choline [cytosol] + proton [cytosol] + hydrogenphosphate [cytosol]
   Genes: (SAT0131_RS13190 and SAT0131_RS13195 and SAT0131_RS13200 and SAT0131_RS13205) or SAT0131_RS03850

35. choline transport via proton symport, reversible
   Choline [extracellular space] + proton [extracellular space] <-> Choline [cytosol] + proton [cytosol]
   Genes: SAT0131_RS14200

36. Choline ABC transport
   ATP [cytosol] + Choline sulfate [extracellular space] + Water [cytosol] -> ADP [cytosol] + Choline sulfate [cytosol] + proton [cytosol] + hydrogenphosphate [cytosol]
   Genes: SAT0131_RS13205 and SAT0131_RS13190 and SAT0131_RS13195 and SAT0131_RS13200

37. CO2 Transporter via Diffusion
   Carbon dioxide [extracellular space] <-> Carbon dioxide [cytosol]

38. cobalt transport in/out via permease (no H+)
   Co2+ [cytosol] <-> Co2+ [extracellular space]
   Genes: SAT0131_RS12630 or SAT0131_RS12800

39. L-carnitine transport via ABC system
   ATP [cytosol] + L-Carnitine [extracellular space] + Water [cytosol] -> ADP [cytosol] + L-Carnitine [cytosol] + proton [cytosol] + hydrogenphosphate [cytosol]
   Genes: SAT0131_RS13205 and SAT0131_RS13195 and SAT0131_RS13190 and SAT0131_RS13200

40. Crotono-betaine ABC transport
   ATP [cytosol] + crotonobetaine [extracellular space] + Water [cytosol] -> ADP [cytosol] + crotonobetaine [cytosol] + proton [cytosol] + hydrogenphosphate [cytosol]
   Genes: SAT0131_RS03845 and unknown genes

41. L-cysteine transport via ABC system, EC 3.6.3.21
   ATP [cytosol] + L-cysteine [extracellular space] + Water [cytosol] -> ADP [cytosol] + L-cysteine [cytosol] + proton [cytosol] + hydrogenphosphate [cytosol]
   Genes: SAT0131_RS12985

42. cytidine transport in via proton symport
   Cytidine [extracellular space] + proton [extracellular space] -> Cytidine [cytosol] + proton [cytosol]
   Genes: SAT0131_RS02790

43. Cytidine Transport in via Sodium Symport
   Cytidine [extracellular space] + Sodium [extracellular space] -> Cytidine [cytosol] + Sodium [cytosol]
   Genes: SAT0131_RS01465

44. diacetyl transport out via proton antiport
   Diacetyl [cytosol] + proton [extracellular space] -> Diacetyl [extracellular space] + proton [cytosol]

45. deoxyadenosine transport in via proton symport reversible
   2-deoxyadenosine [extracellular space] + proton [extracellular space] <-> 2-deoxyadenosine [cytosol] + proton [cytosol]
   Genes: SAT0131_RS02790 and unknown gene

46. D-Alanine Transport via Proton Symport
   D-alanine [extracellular space] + proton [extracellular space] <-> D-alanine [cytosol] + proton [cytosol]
   Genes: (SAT0131_RS08815 or SAT0131_RS13140) or SAT0131_RS07020 or (unknown gene and (SAT0131_RS08815 or SAT0131_RS13140))

47. deoxycytidine transport in via proton symport reversible
   Deoxycytidine [extracellular space] + proton [extracellular space] <-> Deoxycytidine [cytosol] + proton [cytosol]
   Genes: SAT0131_RS02790

48. Gemcitabine (2,2-difluorodeoxycytidine) Purine nucleoside ABC transporter
   ATP [cytosol] + Gemcitabine [extracellular space] + Water [cytosol] -> ADP [cytosol] + Gemcitabine [cytosol] + proton [cytosol] + hydrogenphosphate [cytosol]

49. 2,2-Difluorodeoxyuridine export
   2,2-Difluorodeoxyuridine [cytosol] -> 2,2-Difluorodeoxyuridine [extracellular space]

50. deoxyguanosine transport in via proton symport
   Deoxyguanosine [extracellular space] + proton [extracellular space] -> Deoxyguanosine [cytosol] + proton [cytosol]
   Genes: SAT0131_RS02790

51. deoxyinosine transport in via proton symport
   Deoxyinosine [extracellular space] + proton [extracellular space] -> Deoxyinosine [cytosol] + proton [cytosol]
   Genes: SAT0131_RS02790

52. Deoxyribose transport via ABC system
   ATP [cytosol] + 2-deoxy-D-ribose [extracellular space] + Water [cytosol] -> ADP [cytosol] + 2-deoxy-D-ribose [cytosol] + proton [cytosol] + hydrogenphosphate [cytosol]
   Genes: unknown genes and SAT0131_RS01235

53. d_Serine transport via proton symport
   proton [extracellular space] + D-serine [extracellular space] <-> proton [cytosol] + D-serine [cytosol]
   Genes: SAT0131_RS08815 or SAT0131_RS13140

54. deoxyuridine transport in via proton symport
   Deoxyuridine [extracellular space] + proton [extracellular space] -> Deoxyuridine [cytosol] + proton [cytosol]
   Genes: SAT0131_RS02790

55. D-Lactate Transport via Proton Symport
   proton [extracellular space] + D-lactate [extracellular space] <-> proton [cytosol] + D-lactate [cytosol]

56. ethanol reversible transport via proton symport
   Ethanol [extracellular space] + proton [extracellular space] <-> Ethanol [cytosol] + proton [cytosol]

57. Fucose 1-phosphate transport via phosphate antiport
   L-Fucose 1-phosphate [extracellular space] + 2 hydrogenphosphate [cytosol] <-> L-Fucose 1-phosphate [cytosol] + 2 hydrogenphosphate [extracellular space]
   Genes: SAT0131_RS00945

58. iron (II) transport via ABC system
   ATP [cytosol] + Fe2+ [extracellular space] + Water [cytosol] -> ADP [cytosol] + Fe2+ [cytosol] + proton [cytosol] + hydrogenphosphate [cytosol]
   Genes: SAT0131_RS13930 or SAT0131_RS13765

59. iron (III) transport via ABC system, EC 3.6.3.30
   ATP [cytosol] + Fe3+ [extracellular space] + Water [cytosol] -> ADP [cytosol] + Fe3+ [cytosol] + proton [cytosol] + hydrogenphosphate [cytosol]

60. iron III transport
   Fe3+ [extracellular space] -> Fe3+ [cytosol]
   Genes: SAT0131_RS01620 and SAT0131_RS01625

61. Ferrichrome transport via ABC module
   ATP [cytosol] + Ferrichrome [extracellular space] + Water [cytosol] -> ADP [cytosol] + Ferrichrome [cytosol] + proton [cytosol] + hydrogenphosphate [cytosol]
   Genes: ((SAT0131_RS03925 or SAT0131_RS03920) and SAT0131_RS03930 and SAT0131_RS03935) or (SAT0131_RS03455 and unknown genes or (SAT0131_RS11690 and SAT0131_RS11695) or (SAT0131_RS00450 or SAT0131_RS11700 or SAT0131_RS05255)

62. iron (III) dicitrate transport via ABC system
   ATP [cytosol] + 2 Citrate [extracellular space] + Fe3+ [extracellular space] + Water [cytosol] -> ADP [cytosol] + 2 Citrate [cytosol] + Fe3+ [cytosol] + proton [cytosol] + hydrogenphosphate [cytosol]
   Genes: SAT0131_RS03265

63. Folate Transport by ABCa11
   ATP [cytosol] + Folate [cytosol] + Water [cytosol] -> ADP [cytosol] + Folate [extracellular space] + proton [cytosol] + hydrogenphosphate [cytosol]
   Genes: 1006543.3.2199_26.peg or 1006543.3.2201_27.peg

64. formate transport in via proton symport
   Formate [extracellular space] + proton [extracellular space] <-> Formate [cytosol] + proton [cytosol]
   Genes: SAT0131_RS12925 or SAT0131_RS01420

65. D-fructose transport via PEP:Pyr PTS
   D-Fructose [extracellular space] + Phosphoenolpyruvate [cytosol] -> D-Fructose 1-phosphate [cytosol] + Pyruvate [cytosol]
   Genes: SAT0131_RS03725 and SAT0131_RS03725 and SAT0131_RS05500 and unknown gene and SAT0131_RS03725

66. Glucose-6-phosphate transport via phosphate antiport
   D-Glucose 6-phosphate [extracellular space] + 2 hydrogenphosphate [cytosol] -> D-Glucose 6-phosphate [cytosol] + 2 hydrogenphosphate [extracellular space]
   Genes: SAT0131_RS00945

67. Galactitol transport via PEP:Pyr PTS
   galactitol [extracellular space] + Phosphoenolpyruvate [cytosol] -> Galactitol 1-phosphate [cytosol] + Pyruvate [cytosol]
   Genes: SAT0131_RS01100 and SAT0131_RS01105 and unknown gene and SAT0131_RS05500 and SAT0131_RS01095

68. D-galactose transport via ABC system, EC 3.6.3.17
   ATP [cytosol] + D-Galactose [extracellular space] + Water [cytosol] -> ADP [cytosol] + D-Galactose [cytosol] + proton [cytosol] + hydrogenphosphate [cytosol]

69. D-glucosamine transport via PEP:Pyr PTS
   D-Glucosamine [extracellular space] + Phosphoenolpyruvate [cytosol] -> D-Glucosamine 6-phosphate [cytosol] + Pyruvate [cytosol]
   Genes: unknown gene and SAT0131_RS05500

70. gbbtn[c] ABC transport
   ATP [cytosol] + gamma-butyrobetaine [extracellular space] + Water [cytosol] -> ADP [cytosol] + gamma-butyrobetaine [cytosol] + proton [cytosol] + hydrogenphosphate [cytosol]
   Genes: unknown genes and SAT0131_RS03845

71. D-gluconate transport via proton symport, reversible
   D-gluconate [extracellular space] + proton [extracellular space] <-> D-gluconate [cytosol] + proton [cytosol]
   Genes: SAT0131_RS13495

72. D-glucose transport via ABC system, EC 3.6.3.17
   ATP [cytosol] + D-glucose [extracellular space] + Water [cytosol] -> ADP [cytosol] + D-glucose [cytosol] + proton [cytosol] + hydrogenphosphate [cytosol]
   Genes: SAT0131_RS00905

73. D-glucose transport via PEP:Pyr PTS
   D-glucose [extracellular space] + Phosphoenolpyruvate [cytosol] -> D-Glucose 6-phosphate [cytosol] + Pyruvate [cytosol]
   Genes: ((SAT0131_RS13690 or SAT0131_RS00830) and (SAT0131_RS00830 or SAT0131_RS13690 or SAT0131_RS07385) and (SAT0131_RS13690 or SAT0131_RS00830)) or (SAT0131_RS05500 and unknown gene and (SAT0131_RS13690 or SAT0131_RS00830) and (SAT0131_RS13690 or SAT0131_RS00830 or SAT0131_RS07385) and (SAT0131_RS13690 or SAT0131_RS00830)) or (SAT0131_RS01075 and SAT0131_RS01075)

74. L-glutamine transport via ABC system, EC 3.6.3.21
   ATP [cytosol] + L-glutamine [extracellular space] + Water [cytosol] -> ADP [cytosol] + L-glutamine [cytosol] + proton [cytosol] + hydrogenphosphate [cytosol]
   Genes: 1006543.3.1827_24.peg

75. L-glutamate transport via ABC system, EC 3.6.3.21
   ATP [cytosol] + L-glutamate [extracellular space] + Water [cytosol] -> ADP [cytosol] + L-glutamate [cytosol] + proton [cytosol] + hydrogenphosphate [cytosol]
   Genes: SAT0131_RS09760

76. L-glutamate transport via proton symport, reversible
   L-glutamate [extracellular space] + proton [extracellular space] <-> L-glutamate [cytosol] + proton [cytosol]
   Genes: SAT0131_RS12830

77. Glycyl-L-asparagine transport via ABC system
   ATP [cytosol] + Glycyl-L-asparagine [extracellular space] + Water [cytosol] -> ADP [cytosol] + Glycyl-L-asparagine [cytosol] + proton [cytosol] + hydrogenphosphate [cytosol]
   Genes: (SAT0131_RS05015 or SAT0131_RS04995) or (SAT0131_RS04985 or SAT0131_RS05035) or (SAT0131_RS05010 or SAT0131_RS04990) or SAT0131_RS13310 or (SAT0131_RS01040 or SAT0131_RS05005 or SAT0131_RS05000)

78. Glycyl-L-aspartate transport via ABC system
   ATP [cytosol] + Glycyl-L-aspartate [extracellular space] + Water [cytosol] -> ADP [cytosol] + Glycyl-L-aspartate [cytosol] + proton [cytosol] + hydrogenphosphate [cytosol]
   Genes: (SAT0131_RS04995 or SAT0131_RS05015) or (SAT0131_RS04985 or SAT0131_RS05035) or (SAT0131_RS04990 or SAT0131_RS05010) or SAT0131_RS13310 or (SAT0131_RS05005 or SAT0131_RS01040 or SAT0131_RS05000)

79. Glycine betaine transport via ABC system
   ATP [cytosol] + glycine betaine [extracellular space] + Water [cytosol] -> ADP [cytosol] + glycine betaine [cytosol] + proton [cytosol] + hydrogenphosphate [cytosol]
   Genes: unknown genes and SAT0131_RS03845) or SAT0131_RS03845

80. Glycine betaine transport via proton symport, reversible
   glycine betaine [extracellular space] + proton [extracellular space] <-> glycine betaine [cytosol] + proton [cytosol]
   Genes: SAT0131_RS11760 or SAT0131_RS06980

81. glycerol-3-phosphate transport in via proton symport irreversible
   Glycerol 3-phosphate [extracellular space] + proton [extracellular space] -> Glycerol 3-phosphate [cytosol] + proton [cytosol]
   Genes: SAT0131_RS01585

82. Gly-Cys ABC transporter
   ATP [cytosol] + Gly-Cys [extracellular space] + Water [cytosol] -> ADP [cytosol] + Gly-Cys [cytosol] + proton [cytosol] + hydrogenphosphate [cytosol]
   Genes: (SAT0131_RS04995 or SAT0131_RS05015) or (SAT0131_RS04985 or SAT0131_RS05035) or (SAT0131_RS05010 or SAT0131_RS04990) or SAT0131_RS13310 or (SAT0131_RS01040 or SAT0131_RS05005 or SAT0131_RS05000)

83. Glycerol Transport via Channel
   Glycerol [cytosol] <-> Glycerol [extracellular space]
   Genes: SAT0131_RS06650

84. Glycyl-L-glutamine transport via ABC system
   ATP [cytosol] + Glycyl-L-glutamine [extracellular space] + Water [cytosol] -> ADP [cytosol] + Glycyl-L-glutamine [cytosol] + proton [cytosol] + hydrogenphosphate [cytosol]
   Genes: (SAT0131_RS04995 or SAT0131_RS05015) or (SAT0131_RS04985 or SAT0131_RS05035) or (SAT0131_RS04990 or SAT0131_RS05010) or SAT0131_RS13310 or (SAT0131_RS01040 or SAT0131_RS05005 or SAT0131_RS05000)

85. Glycyl-L-glutamate transport via ABC system
   ATP [cytosol] + Glycyl-L-glutamate [extracellular space] + Water [cytosol] -> ADP [cytosol] + Glycyl-L-glutamate [cytosol] + proton [cytosol] + hydrogenphosphate [cytosol]
   Genes: (SAT0131_RS05015 or SAT0131_RS04995) or (SAT0131_RS05035 or SAT0131_RS04985) or (SAT0131_RS04990 or SAT0131_RS05010) or SAT0131_RS13310 or (SAT0131_RS01040 or SAT0131_RS05005 or SAT0131_RS05000)

86. Transport of Glycylleucine by the Apical Pept1 Amino Acid Transporters
   Glycylleucine [extracellular space] + proton [extracellular space] -> Glycylleucine [cytosol] + proton [cytosol]
   Genes: (SAT0131_RS05015 or SAT0131_RS04995) or (SAT0131_RS05035 or SAT0131_RS04985) or (SAT0131_RS04990 or SAT0131_RS05010) or SAT0131_RS13310 or (SAT0131_RS05005 or SAT0131_RS01040 or SAT0131_RS05000)

87. Glycyl-L-methionine transport via ABC system
   ATP [cytosol] + Glycyl-L-methionine [extracellular space] + Water [cytosol] -> ADP [cytosol] + Glycyl-L-methionine [cytosol] + proton [cytosol] + hydrogenphosphate [cytosol]
   Genes: (SAT0131_RS04995 or SAT0131_RS05015) or (SAT0131_RS05035 or SAT0131_RS04985) or (SAT0131_RS05010 or SAT0131_RS04990) or SAT0131_RS13310 or (SAT0131_RS01040 or SAT0131_RS05005 or SAT0131_RS05000)